One subsystem of 2702.164 (emmamglass/bacterialvaginosis_interactions), a genome-scale metabolic model of Gardnerella vaginalis: 4 reactions and 3 genes.
The model file names no subsystems; reactions are grouped by the subsystem or pathway that their identifiers have in BiGG, VMH, KEGG or MetaCyc, so a group may be only a fragment of its pathway.
Identifiers like gvh:HMPREF9231_0304 are KEGG genes, often of other species, which seem to stand in for this genome's matching genes.

1. Propionyl-Coa Carboxylase, EC 6.4.1.3
   Propionyl-CoA + ATP + H2CO3 -> D-methylmalonyl-CoA + ADP + Phosphate + H+  (cytosol)
   Genes: gvh:HMPREF9231_0304 or gvg:HMPREF0421_21230

2. Valine Transaminase, EC 2.6.1.42, 2.6.1.6
   2-Oxoglutarate + L-Valine <-> 3-Methyl-2-oxobutanoate + L-Glutamate  (cytosol)
   Genes: gva:HMPREF0424_0858

3. Isoleucine Transaminase, EC 2.6.1.42
   L-Isoleucine + 2-Oxoglutarate <-> 3MOP + L-Glutamate  (cytosol)
   Genes: gva:HMPREF0424_0858

4. BRANCHED-CHAINAMINOTRANSFERLEU-RXN, EC 2.6.1.42, 2.6.1.6, 2.6.1.67
   L-Leucine + 2-Oxoglutarate <-> 4MOP + L-Glutamate  (cytosol)
   Genes: gva:HMPREF0424_0858

Subsystem: Valine, leucine and isoleucine degradation